# Nucleotide metabolism - Luteibacter flocculans
KEGG pathway lfl01232
Organism: Luteibacter flocculans (Prokaryotes > Bacteria > other Gammaproteobacteria > Luteibacter)
Projected from a reference pathway through KEGG orthologs, so not all of it need apply to this organism.
Class: Pathway map

Deoxyribonucleotide biosynthesis, ADP/GDP/CDP/UDP => dATP/dGTP/dCTP/dUTP (module M00053, complete in this genome)
1) ADP => dADP. dADP + Thioredoxin disulfide + H2O <=> Thioredoxin + ADP (R02017, EC 1.17.4.1). Catalysed by ribonucleoside-diphosphate reductase alpha chain: IM816_01360, IM816_02515; ribonucleoside-diphosphate reductase beta chain: IM816_01355.
2) dADP <=> dATP. ATP + dADP <=> ADP + dATP (R01137, EC 2.7.4.6). Catalysed by nucleoside-diphosphate kinase: ndk (IM816_09635).
3) New starting compound: GDP => dGDP. dGDP + Thioredoxin disulfide + H2O <=> GDP + Thioredoxin (R02019, EC 1.17.4.1). Catalysed by ribonucleoside-diphosphate reductase alpha chain: IM816_01360, IM816_02515; ribonucleoside-diphosphate reductase beta chain: IM816_01355.
4) dGDP <=> dGTP. ATP + dGDP <=> ADP + dGTP (R01857, EC 2.7.4.6). Catalysed by nucleoside-diphosphate kinase: ndk.
5) New starting compound: CDP => dCDP. dCDP + Thioredoxin disulfide + H2O <=> Thioredoxin + CDP (R02024, EC 1.17.4.1). Catalysed by ribonucleoside-diphosphate reductase alpha chain: IM816_01360, IM816_02515; ribonucleoside-diphosphate reductase beta chain: IM816_01355.
6) dCDP <=> dCTP. ATP + dCDP <=> ADP + dCTP (R02326, EC 2.7.4.6). Catalysed by nucleoside-diphosphate kinase: ndk.
7) New starting compound: UDP <=> dUDP. dUDP + Thioredoxin disulfide + H2O <=> Thioredoxin + UDP (R02018, EC 1.17.4.1). Catalysed by ribonucleoside-diphosphate reductase alpha chain: IM816_01360, IM816_02515; ribonucleoside-diphosphate reductase beta chain: IM816_01355.
8) dUDP <=> dUTP. ATP + dUDP <=> ADP + dUTP (R02331, EC 2.7.4.6). Catalysed by nucleoside-diphosphate kinase: ndk.

Pyrimidine deoxyribonucleotide biosynthesis, UDP => dTTP (module M00938, complete in this genome)
1) UDP <=> dUDP. Reaction R02018 (IM816_01360, IM816_02515, IM816_01355), as in step 7 of module M00053.
2) dUDP <=> dUTP. Reaction R02331 (ndk), as in step 8 of module M00053.
3) dUTP => dUMP. dUTP + H2O <=> dUMP + Diphosphate (R02100, EC 3.6.1.23). Catalysed by dUTP diphosphatase: dut (IM816_00880).
4) dUMP => dTMP. dUMP + 5,10-Methylenetetrahydrofolate <=> Dihydrofolate + dTMP (R02101, EC 2.1.1.45). Catalysed by thymidylate synthase: thyA (IM816_12860).
5) dTMP => dTDP. ATP + dTMP <=> ADP + dTDP (R02094, EC 2.7.4.9). Catalysed by dTMP kinase: IM816_11180.
6) dTDP <=> dTTP. ATP + dTDP <=> ADP + dTTP (R02093, EC 2.7.4.6). Catalysed by nucleoside-diphosphate kinase: ndk.

Guanine ribonucleotide biosynthesis, IMP => GDP,GTP (module M00050, complete in this genome)
1) IMP => Xanthosine 5'-phosphate. IMP + NAD+ + H2O <=> Xanthosine 5'-phosphate + NADH + H+ (R01130, EC 1.1.1.205). Catalysed by IMP dehydrogenase: guaB (IM816_09585).
2) Xanthosine 5'-phosphate => GMP. ATP + Xanthosine 5'-phosphate + Ammonia <=> AMP + Diphosphate + GMP (R01230, EC 6.3.5.2). Catalysed by GMP synthase (glutamine-hydrolysing): IM816_00970, guaA (IM816_09580). Alternatively: ATP + Xanthosine 5'-phosphate + L-Glutamine + H2O <=> AMP + Diphosphate + GMP + L-Glutamate (R01231, EC 6.3.5.2). Catalysed by GMP synthase (glutamine-hydrolysing): IM816_00970, guaA.
3) GMP <=> GDP. ATP + GMP <=> ADP + GDP (R00332, EC 2.7.4.8). Catalysed by guanylate kinase: gmk (IM816_02210).
4) GDP <=> GTP. ATP + GDP <=> ADP + GTP (R00330, EC 2.7.4.6). Catalysed by nucleoside-diphosphate kinase: ndk.

Pyrimidine ribonucleotide biosynthesis, UMP => UDP/UTP,CDP/CTP (module M00052, complete in this genome)
1) UMP <=> UDP. ATP + UMP <=> ADP + UDP (R00158, EC 2.7.4.22). Catalysed by uridylate kinase: IM816_13675.
2) UDP <=> UTP. ATP + UDP <=> ADP + UTP (R00156, EC 2.7.4.6). Catalysed by nucleoside-diphosphate kinase: ndk.
3) UTP => CTP. ATP + UTP + Ammonia <=> ADP + Orthophosphate + CTP (R00571, EC 6.3.4.2). Catalysed by CTP synthase: IM816_11595. Alternatively: ATP + UTP + L-Glutamine + H2O <=> ADP + Orthophosphate + CTP + L-Glutamate (R00573, EC 6.3.4.2). Catalysed by CTP synthase: IM816_11595.
4) CTP <=> CDP. ATP + CDP <=> ADP + CTP (R00570, EC 2.7.4.6). Catalysed by nucleoside-diphosphate kinase: ndk.

Adenine ribonucleotide degradation, AMP => Urate (module M00958, complete in this genome)
1) AMP => IMP. Reaction R00181. No gene is listed for this step.
2) IMP => Inosine. IMP + H2O <=> Inosine + Orthophosphate (R01126, EC 3.1.3.5). Catalysed by 5'-nucleotidase: IM816_12595; 5'/3'-nucleotidase: surE (IM816_11545).
3) From the substrate of step 1: AMP => Adenosine. AMP + H2O <=> Adenosine + Orthophosphate (R00183, EC 3.1.3.5). Catalysed by 5'-nucleotidase: IM816_12595; 5'/3'-nucleotidase: surE.
4) Adenosine => Inosine. Adenosine + H2O <=> Inosine + Ammonia (R01560, EC 3.5.4.4). Catalysed by purine-nucleoside/S-methyl-5'-thioadenosine phosphorylase / adenosine deaminase: pgeF (IM816_02915).
5) Inosine <=> Hypoxanthine. Inosine + Orthophosphate <=> Hypoxanthine + alpha-D-Ribose 1-phosphate (R01863, EC 2.4.2.1). Catalysed by purine-nucleoside/S-methyl-5'-thioadenosine phosphorylase / adenosine deaminase: pgeF.
6) Hypoxanthine => Xanthine. Hypoxanthine + NAD+ + H2O <=> Xanthine + NADH + H+ (R01768, EC 1.17.1.4). Catalysed by xanthine dehydrogenase YagR molybdenum-binding subunit: IM816_18460; xanthine dehydrogenase YagS FAD-binding subunit: IM816_18465; xanthine dehydrogenase YagT iron-sulfur-binding subunit: paoA (IM816_18470).
7) Xanthine => Urate. Xanthine + NAD+ + H2O <=> Urate + NADH + H+ (R02103, EC 1.17.1.4). Catalysed by xanthine dehydrogenase YagR molybdenum-binding subunit: IM816_18460; xanthine dehydrogenase YagS FAD-binding subunit: IM816_18465; xanthine dehydrogenase YagT iron-sulfur-binding subunit: paoA.

Adenine ribonucleotide biosynthesis, IMP => ADP,ATP (module M00049, complete in this genome)
1) IMP => N6-(1,2-Dicarboxyethyl)-AMP. GTP + IMP + L-Aspartate <=> GDP + Orthophosphate + N6-(1,2-Dicarboxyethyl)-AMP (R01135, EC 6.3.4.4). Catalysed by adenylosuccinate synthase: IM816_11040.
2) N6-(1,2-Dicarboxyethyl)-AMP => AMP. N6-(1,2-Dicarboxyethyl)-AMP <=> Fumarate + AMP (R01083, EC 4.3.2.2). Catalysed by adenylosuccinate lyase: purB (IM816_10755).
3) AMP <=> ADP. ATP + AMP <=> 2 ADP (R00127, EC 2.7.4.3). Catalysed by adenylate kinase: IM816_15900.
4) ADP <=> ATP. ATP + NDP <=> ADP + Nucleoside triphosphate (R00331, EC 2.7.4.6). Catalysed by nucleoside-diphosphate kinase: ndk.

Guanine ribonucleotide degradation, GMP => Urate (module M00959, partly present)
1) GMP => Guanosine. GMP + H2O <=> Guanosine + Orthophosphate (R01227, EC 3.1.3.5). Catalysed by 5'-nucleotidase: IM816_12595; 5'/3'-nucleotidase: surE.
2) Guanosine <=> Guanine. Guanosine + Orthophosphate <=> Guanine + alpha-D-Ribose 1-phosphate (R02147, EC 2.4.2.1). Catalysed by purine-nucleoside/S-methyl-5'-thioadenosine phosphorylase / adenosine deaminase: pgeF.
3) Guanine => Xanthine. Reaction R01676. No gene is listed for this step.
4) Xanthine => Urate. Reaction R02103 (IM816_18460, IM816_18465, paoA), as in step 7 of module M00958.

Further reactions
  AMP => Adenine. AMP + H2O <=> Adenine + D-Ribose 5-phosphate (R00182, EC 3.2.2.4). Catalysed by AMP nucleosidase: IM816_16855; pyrimidine/purine-5'-nucleotide nucleosidase: IM816_04920.
  Adenine <=> AMP. AMP + Diphosphate <=> Adenine + 5-Phospho-alpha-D-ribose 1-diphosphate (R00190, EC 2.4.2.7). Catalysed by adenine phosphoribosyltransferase: IM816_03115.
  Hypoxanthine => IMP. IMP + Diphosphate <=> Hypoxanthine + 5-Phospho-alpha-D-ribose 1-diphosphate (R01132, EC 2.4.2.8). Catalysed by hypoxanthine phosphoribosyltransferase: IM816_07475.
  dGMP => Deoxyguanosine. dGMP + H2O <=> Deoxyguanosine + Orthophosphate (R01968, EC 3.1.3.5). Catalysed by 5'-nucleotidase: IM816_12595; 5'/3'-nucleotidase: surE.
  Guanine => GMP. GMP + Diphosphate <=> Guanine + 5-Phospho-alpha-D-ribose 1-diphosphate (R01229, EC 2.4.2.8). Catalysed by hypoxanthine phosphoribosyltransferase: IM816_07475.
  dGMP <=> dGDP. ATP + dGMP <=> ADP + dGDP (R02090, EC 2.7.4.8). Catalysed by guanylate kinase: gmk.
  CMP => Cytosine. CMP + H2O <=> Cytosine + D-Ribose 5-phosphate (R00510, EC 3.2.2.10). Catalysed by pyrimidine/purine-5'-nucleotide nucleosidase: IM816_04920.
  Cytosine => Uracil. Cytosine + H2O <=> Uracil + Ammonia (R00974, EC 3.5.4.1). Catalysed by cytosine/creatinine deaminase: IM816_15920.
  Uracil => UMP. UMP + Diphosphate <=> Uracil + 5-Phospho-alpha-D-ribose 1-diphosphate (R00966, EC 2.4.2.9). Catalysed by uracil phosphoribosyltransferase: upp (IM816_05065).
  UMP => Uridine. UMP + H2O <=> Uridine + Orthophosphate (R00963, EC 3.1.3.5). Catalysed by 5'-nucleotidase: IM816_12595; 5'/3'-nucleotidase: surE.
  UMP => Uracil. UMP + H2O <=> Uracil + D-Ribose 5-phosphate (R12955, EC 3.2.2.10). Catalysed by pyrimidine/purine-5'-nucleotide nucleosidase: IM816_04920.
  CMP => Cytidine. CMP + H2O <=> Cytidine + Orthophosphate (R00511, EC 3.1.3.5). Catalysed by 5'-nucleotidase: IM816_12595; 5'/3'-nucleotidase: surE.
  CMP <=> CDP. ATP + CMP <=> ADP + CDP (R00512, EC 2.7.4.25). Catalysed by CMP/dCMP kinase: IM816_06920.
  dUMP => dUDP. ATP + dUMP <=> ADP + dUDP (R02098, EC 2.7.4.9). Catalysed by dTMP kinase: IM816_11180.
  dUMP => Deoxyuridine. dUMP + H2O <=> Deoxyuridine + Orthophosphate (R02102, EC 3.1.3.5). Catalysed by 5'-nucleotidase: IM816_12595; 5'/3'-nucleotidase: surE.
  Deoxyuridine => dUMP. ATP + Deoxyuridine <=> ADP + dUMP (R02099, EC 2.7.1.21). Catalysed by thymidine kinase: IM816_17100.
  dCMP => Deoxycytidine. dCMP + H2O <=> Deoxycytidine + Orthophosphate (R01664, EC 3.1.3.5). Catalysed by 5'-nucleotidase: IM816_12595; 5'/3'-nucleotidase: surE.
  dCMP <=> dCDP. ATP + dCMP <=> ADP + dCDP (R01665, EC 2.7.4.25). Catalysed by CMP/dCMP kinase: IM816_06920.
  dCTP => dUTP. dCTP + H2O <=> dUTP + Ammonia (R02325, EC 3.5.4.13). Catalysed by dCTP deaminase: IM816_06570.
  dTMP => Thymidine. dTMP + H2O <=> Thymidine + Orthophosphate (R01569, EC 3.1.3.5). Catalysed by 5'-nucleotidase: IM816_12595; 5'/3'-nucleotidase: surE.
  Thymidine => dTMP. ATP + Thymidine <=> ADP + dTMP (R01567, EC 2.7.1.21). Catalysed by thymidine kinase: IM816_17100.
  dTMP => Thymine. dTMP + H2O <=> Thymine + 2-Deoxy-D-ribose 1-phosphate (R12956, EC 3.2.2.10). Catalysed by pyrimidine/purine-5'-nucleotide nucleosidase: IM816_04920.
  Thymidine <=> Thymine. Thymidine + Orthophosphate <=> Thymine + 2-Deoxy-D-ribose 1-phosphate (R01570, EC 2.4.2.4). Catalysed by thymidine phosphorylase: IM816_08475.
  dTTP => dTMP. dTTP + H2O <=> dTMP + Diphosphate (R11323, EC 3.6.1.9, 3.6.1.-). Catalysed by nucleoside triphosphate diphosphatase: mazG (IM816_03425); nucleoside triphosphate pyrophosphatase: maf (IM816_04300).
  Adenosine <=> AMP. ATP + Adenosine <=> ADP + AMP (R00185, EC 2.7.1.20). Catalysed by adenosine kinase: IM816_15805.
  Adenosine <=> Adenine. Adenosine + Orthophosphate <=> Adenine + alpha-D-Ribose 1-phosphate (R01561, EC 2.4.2.1). Catalysed by purine-nucleoside/S-methyl-5'-thioadenosine phosphorylase / adenosine deaminase: pgeF.
  Xanthine => Xanthosine 5'-phosphate. Xanthosine 5'-phosphate + Diphosphate <=> Xanthine + 5-Phospho-alpha-D-ribose 1-diphosphate (R02142, EC 2.4.2.8). Catalysed by hypoxanthine phosphoribosyltransferase: IM816_07475.
  Xanthosine 5'-phosphate => Xanthosine. Xanthosine 5'-phosphate + H2O <=> Xanthosine + Orthophosphate (R02719, EC 3.1.3.5). Catalysed by 5'-nucleotidase: IM816_12595; 5'/3'-nucleotidase: surE.
  ATP => AMP. ATP + H2O <=> AMP + Diphosphate (R00087, EC 3.6.1.9). Catalysed by nucleoside triphosphate diphosphatase: mazG.
  GTP => GMP. GTP + H2O <=> GMP + Diphosphate (R00426, EC 3.6.1.9). Catalysed by nucleoside triphosphate diphosphatase: mazG.
  UTP => UMP. UTP + H2O <=> UMP + Diphosphate (R00662, EC 3.6.1.9, 3.6.1.-). Catalysed by nucleoside triphosphate diphosphatase: mazG; nucleoside triphosphate pyrophosphatase: maf.
  CTP => CMP. CTP + H2O <=> CMP + Diphosphate (R00515, EC 3.6.1.9, 3.6.1.-). Catalysed by nucleoside triphosphate diphosphatase: mazG; nucleoside triphosphate pyrophosphatase: maf.
  XTP => Xanthosine 5'-phosphate. XTP + H2O <=> Xanthosine 5'-phosphate + Diphosphate (R02720, EC 3.6.1.66). Catalysed by XTP/dITP diphosphohydrolase: rdgB (IM816_02160).
  dIDP <=> dITP. ATP + dIDP <=> ADP + dITP (R03530, EC 2.7.4.6). Catalysed by nucleoside-diphosphate kinase: ndk.
  dITP => 2'-Deoxyinosine 5'-phosphate. dITP + H2O <=> 2'-Deoxyinosine 5'-phosphate + Diphosphate (R03531, EC 3.6.1.66). Catalysed by XTP/dITP diphosphohydrolase: rdgB.
  2'-Deoxyinosine 5'-phosphate => Deoxyinosine. 2'-Deoxyinosine 5'-phosphate + H2O <=> Deoxyinosine + Orthophosphate (R12958, EC 3.1.3.5). Catalysed by 5'-nucleotidase: IM816_12595; 5'/3'-nucleotidase: surE.
  XTP => XDP. XTP + H2O <=> XDP + Orthophosphate (R12589, EC 3.6.1.73). Catalysed by inosine/xanthosine triphosphatase: yjjX (IM816_09355).
  ITP => IDP. ITP + H2O <=> IDP + Orthophosphate (R00719, EC 3.6.1.73). Catalysed by inosine/xanthosine triphosphatase: yjjX.
  IDP <=> ITP. ATP + IDP <=> ADP + ITP (R00722, EC 2.7.4.6). Catalysed by nucleoside-diphosphate kinase: ndk.
  dAMP <=> dADP. ATP + dAMP <=> ADP + dADP (R01547, EC 2.7.4.3). Catalysed by adenylate kinase: IM816_15900.
  dAMP => Deoxyadenosine. dAMP + H2O <=> Deoxyadenosine + Orthophosphate (R02088, EC 3.1.3.5). Catalysed by 5'-nucleotidase: IM816_12595; 5'/3'-nucleotidase: surE.

Modules complete in this genome
  Adenine ribonucleotide biosynthesis, IMP => ADP,ATP (M00049)
  Guanine ribonucleotide biosynthesis, IMP => GDP,GTP (M00050)
  Pyrimidine ribonucleotide biosynthesis, UMP => UDP/UTP,CDP/CTP (M00052)
  Deoxyribonucleotide biosynthesis, ADP/GDP/CDP/UDP => dATP/dGTP/dCTP/dUTP (M00053)
  Pyrimidine deoxyribonucleotide biosynthesis, UDP => dTTP (M00938)
  Adenine ribonucleotide degradation, AMP => Urate (M00958)
